A KEGG organism pathway
Organism: Mesorhizobium ciceri biovar biserrulae (Prokaryotes > Bacteria > Alphaproteobacteria > Mesorhizobium) (part 4 of 10)
Projected from a reference pathway through KEGG orthologs, so not all of it need apply to this organism.

## Reaction sequence 57
(1) L-Glutamate <=> gamma-L-Glutamyl-L-cysteine. ATP + L-Glutamate + L-Cysteine <=> ADP + Orthophosphate + gamma-L-Glutamyl-L-cysteine (R00894, EC 6.3.2.2). Catalysed by glutamate---cysteine ligase: Mesci_2515.
(2) gamma-L-Glutamyl-L-cysteine <=> Glutathione. ATP + gamma-L-Glutamyl-L-cysteine + Glycine <=> ADP + Orthophosphate + Glutathione (R00497, EC 6.3.2.3). Catalysed by glutathione synthase: Mesci_0736.

## Reaction sequence 58
(1) (S)-Malate <=> Pyruvate + CO2. (S)-Malate + NADP+ <=> Pyruvate + CO2 + NADPH + H+ (R00216, EC 1.1.1.40). Catalysed by malate dehydrogenase (oxaloacetate-decarboxylating)(NADP+): Mesci_0182, Mesci_4113.
(2) Pyruvate <=> Phosphoenolpyruvate. ATP + Pyruvate + Orthophosphate <=> AMP + Phosphoenolpyruvate + Diphosphate (R00206, EC 2.7.9.1). Catalysed by pyruvate, orthophosphate dikinase: Mesci_4990.

## Reaction sequence 59
(1) L-Proline <=> (S)-1-Pyrroline-5-carboxylate. L-Proline + Quinone <=> (S)-1-Pyrroline-5-carboxylate + Hydroquinone (R01253, EC 1.5.5.2). Catalysed by RHH-type transcriptional regulator, proline utilization regulon repressor / proline dehydrogenase / delta 1-pyrroline-5-carboxylate dehydrogenase: Mesci_3431.
(2) (S)-1-Pyrroline-5-carboxylate <=> L-Glutamate 5-semialdehyde. L-Glutamate 5-semialdehyde <=> (S)-1-Pyrroline-5-carboxylate + H2O (R03314). Non-enzymatic.
(3) L-Glutamate 5-semialdehyde <=> L-Glutamate. L-Glutamate 5-semialdehyde + NADP+ + H2O <=> L-Glutamate + NADPH + H+ (R13148, EC 1.2.1.88). Catalysed by RHH-type transcriptional regulator, proline utilization regulon repressor / proline dehydrogenase / delta 1-pyrroline-5-carboxylate dehydrogenase: Mesci_3431.

## Reaction sequence 60
(1) UDP-glucose <=> UDP-alpha-D-galactose (R00291, EC 5.1.3.2). Catalysed by UDP-glucose 4-epimerase: Mesci_5951.
(2) UDP-alpha-D-galactose <=> UDP-alpha-D-galactofuranose (R00505, EC 5.4.99.9). Catalysed by UDP-galactopyranose mutase: Mesci_6187.

## Reaction sequence 61 (genes listed for only part of it)
(1) Palmitoyl-CoA <=> trans-Hexadec-2-enoyl-CoA. Palmitoyl-CoA + FAD <=> trans-Hexadec-2-enoyl-CoA + FADH2 (R01279, EC 1.3.8.7, 1.3.8.8). Catalysed by acyl-CoA dehydrogenase: Mesci_0425, Mesci_1827, Mesci_6214; long-chain-acyl-CoA dehydrogenase: Mesci_6003.
(2) trans-Hexadec-2-enoyl-CoA <=> (S)-3-Hydroxyhexadecanoyl-CoA. (S)-3-Hydroxyhexadecanoyl-CoA <=> trans-Hexadec-2-enoyl-CoA + H2O (R04738, EC 4.2.1.17). Catalysed by enoyl-CoA hydratase: Mesci_6037; 3-hydroxyacyl-CoA dehydrogenase / enoyl-CoA hydratase / 3-hydroxybutyryl-CoA epimerase: Mesci_6001.
(3) (S)-3-Hydroxyhexadecanoyl-CoA <=> 3-Oxopalmitoyl-CoA. (S)-3-Hydroxyhexadecanoyl-CoA + NAD+ <=> 3-Oxopalmitoyl-CoA + NADH + H+ (R04737, EC 1.1.1.35). Catalysed by 3-hydroxyacyl-CoA dehydrogenase / enoyl-CoA hydratase / 3-hydroxybutyryl-CoA epimerase: Mesci_6001; 3-hydroxyacyl-CoA dehydrogenase: Mesci_1071.
(4) 3-Oxopalmitoyl-CoA <=> Tetradecanoyl-CoA + Acetyl-CoA. Reaction R03991. No gene is listed for this step.
(5) Tetradecanoyl-CoA <=> trans-Tetradec-2-enoyl-CoA. Tetradecanoyl-CoA + FAD <=> trans-Tetradec-2-enoyl-CoA + FADH2 (R03990, EC 1.3.8.7, 1.3.8.8). Catalysed by acyl-CoA dehydrogenase: Mesci_0425, Mesci_1827, Mesci_6214; long-chain-acyl-CoA dehydrogenase: Mesci_6003.
(6) trans-Tetradec-2-enoyl-CoA <=> (S)-3-Hydroxytetradecanoyl-CoA. (S)-3-Hydroxytetradecanoyl-CoA <=> trans-Tetradec-2-enoyl-CoA + H2O (R04740, EC 4.2.1.17). Catalysed by enoyl-CoA hydratase: Mesci_6037; 3-hydroxyacyl-CoA dehydrogenase / enoyl-CoA hydratase / 3-hydroxybutyryl-CoA epimerase: Mesci_6001.
(7) (S)-3-Hydroxytetradecanoyl-CoA <=> 3-Oxotetradecanoyl-CoA. (S)-3-Hydroxytetradecanoyl-CoA + NAD+ <=> 3-Oxotetradecanoyl-CoA + NADH (R04739, EC 1.1.1.35). Catalysed by 3-hydroxyacyl-CoA dehydrogenase / enoyl-CoA hydratase / 3-hydroxybutyryl-CoA epimerase: Mesci_6001; 3-hydroxyacyl-CoA dehydrogenase: Mesci_1071.
(8) 3-Oxotetradecanoyl-CoA <=> Lauroyl-CoA + Acetyl-CoA. Reaction R03858. No gene is listed for this step.
(9) Lauroyl-CoA <=> 2-trans-Dodecenoyl-CoA. Lauroyl-CoA + FAD <=> 2-trans-Dodecenoyl-CoA + FADH2 (R03857, EC 1.3.8.7, 1.3.8.8). Catalysed by acyl-CoA dehydrogenase: Mesci_0425, Mesci_1827, Mesci_6214; long-chain-acyl-CoA dehydrogenase: Mesci_6003.
(10) 2-trans-Dodecenoyl-CoA <=> (S)-3-Hydroxydodecanoyl-CoA. (S)-3-Hydroxydodecanoyl-CoA <=> 2-trans-Dodecenoyl-CoA + H2O (R04170, EC 4.2.1.17). Catalysed by enoyl-CoA hydratase: Mesci_6037; 3-hydroxyacyl-CoA dehydrogenase / enoyl-CoA hydratase / 3-hydroxybutyryl-CoA epimerase: Mesci_6001.
(11) (S)-3-Hydroxydodecanoyl-CoA <=> 3-Oxododecanoyl-CoA. (S)-3-Hydroxydodecanoyl-CoA + NAD+ <=> 3-Oxododecanoyl-CoA + NADH + H+ (R04741, EC 1.1.1.35). Catalysed by 3-hydroxyacyl-CoA dehydrogenase / enoyl-CoA hydratase / 3-hydroxybutyryl-CoA epimerase: Mesci_6001; 3-hydroxyacyl-CoA dehydrogenase: Mesci_1071.
(12) 3-Oxododecanoyl-CoA <=> Decanoyl-CoA + Acetyl-CoA. Reaction R04742. No gene is listed for this step.
(13) Decanoyl-CoA <=> trans-Dec-2-enoyl-CoA. Decanoyl-CoA + FAD <=> trans-Dec-2-enoyl-CoA + FADH2 (R04754, EC 1.3.8.7, 1.3.8.8). Catalysed by acyl-CoA dehydrogenase: Mesci_0425, Mesci_1827, Mesci_6214; long-chain-acyl-CoA dehydrogenase: Mesci_6003.
(14) trans-Dec-2-enoyl-CoA <=> (S)-Hydroxydecanoyl-CoA. (S)-Hydroxydecanoyl-CoA <=> trans-Dec-2-enoyl-CoA + H2O (R04744, EC 4.2.1.17). Catalysed by enoyl-CoA hydratase: Mesci_6037; 3-hydroxyacyl-CoA dehydrogenase / enoyl-CoA hydratase / 3-hydroxybutyryl-CoA epimerase: Mesci_6001.
(15) (S)-Hydroxydecanoyl-CoA <=> 3-Oxodecanoyl-CoA. (S)-Hydroxydecanoyl-CoA + NAD+ <=> 3-Oxodecanoyl-CoA + NADH + H+ (R04743, EC 1.1.1.35). Catalysed by 3-hydroxyacyl-CoA dehydrogenase: Mesci_1071.
(16) 3-Oxodecanoyl-CoA <=> Octanoyl-CoA + Acetyl-CoA. Reaction R03778. No gene is listed for this step.
(17) Octanoyl-CoA <=> trans-Oct-2-enoyl-CoA. Octanoyl-CoA + FAD <=> trans-Oct-2-enoyl-CoA + FADH2 (R03777, EC 1.3.8.7, 1.3.8.8). Catalysed by acyl-CoA dehydrogenase: Mesci_0425, Mesci_1827, Mesci_6214; long-chain-acyl-CoA dehydrogenase: Mesci_6003.
(18) trans-Oct-2-enoyl-CoA <=> (S)-3-Hydroxyoctanoyl-CoA. (S)-3-Hydroxyoctanoyl-CoA <=> trans-Oct-2-enoyl-CoA + H2O (R04746, EC 4.2.1.17). Catalysed by enoyl-CoA hydratase: Mesci_6037; 3-hydroxyacyl-CoA dehydrogenase / enoyl-CoA hydratase / 3-hydroxybutyryl-CoA epimerase: Mesci_6001.
(19) (S)-3-Hydroxyoctanoyl-CoA <=> 3-Oxooctanoyl-CoA. (S)-3-Hydroxyoctanoyl-CoA + NAD+ <=> 3-Oxooctanoyl-CoA + NADH + H+ (R04745, EC 1.1.1.35). Catalysed by 3-hydroxyacyl-CoA dehydrogenase / enoyl-CoA hydratase / 3-hydroxybutyryl-CoA epimerase: Mesci_6001; 3-hydroxyacyl-CoA dehydrogenase: Mesci_1071.
(20) 3-Oxooctanoyl-CoA <=> Hexanoyl-CoA + Acetyl-CoA. Reaction R04747. No gene is listed for this step.
(21) Hexanoyl-CoA <=> trans-Hex-2-enoyl-CoA. Hexanoyl-CoA + FAD <=> trans-Hex-2-enoyl-CoA + FADH2 (R04751, EC 1.3.8.7, 1.3.8.8). Catalysed by acyl-CoA dehydrogenase: Mesci_0425, Mesci_1827, Mesci_6214; long-chain-acyl-CoA dehydrogenase: Mesci_6003.
(22) trans-Hex-2-enoyl-CoA <=> (S)-Hydroxyhexanoyl-CoA. (S)-Hydroxyhexanoyl-CoA <=> trans-Hex-2-enoyl-CoA + H2O (R04749, EC 4.2.1.17). Catalysed by enoyl-CoA hydratase: Mesci_6037; 3-hydroxyacyl-CoA dehydrogenase / enoyl-CoA hydratase / 3-hydroxybutyryl-CoA epimerase: Mesci_6001.
(23) (S)-Hydroxyhexanoyl-CoA <=> 3-Oxohexanoyl-CoA. (S)-Hydroxyhexanoyl-CoA + NAD+ <=> 3-Oxohexanoyl-CoA + NADH + H+ (R04748, EC 1.1.1.35). Catalysed by 3-hydroxyacyl-CoA dehydrogenase / enoyl-CoA hydratase / 3-hydroxybutyryl-CoA epimerase: Mesci_6001; 3-hydroxyacyl-CoA dehydrogenase: Mesci_1071.
(24) 3-Oxohexanoyl-CoA <=> Butanoyl-CoA + Acetyl-CoA. Acetyl-CoA + Butanoyl-CoA <=> CoA + 3-Oxohexanoyl-CoA (R01177, EC 2.3.1.9). Catalysed by acetyl-CoA C-acetyltransferase: Mesci_1329, Mesci_4919, Mesci_6002.
(25) Butanoyl-CoA <=> Crotonoyl-CoA. Butanoyl-CoA + FAD <=> FADH2 + Crotonoyl-CoA (R01175, EC 1.3.8.7). Catalysed by acyl-CoA dehydrogenase: Mesci_0425, Mesci_1827, Mesci_6214.
(26) Crotonoyl-CoA <=> (S)-3-Hydroxybutanoyl-CoA. (S)-3-Hydroxybutanoyl-CoA <=> Crotonoyl-CoA + H2O (R03026, EC 4.2.1.150, 4.2.1.17). Catalysed by enoyl-CoA hydratase: Mesci_6037; short-chain-enoyl-CoA hydratase: Mesci_1860, Mesci_4665; 3-hydroxyacyl-CoA dehydrogenase / enoyl-CoA hydratase / 3-hydroxybutyryl-CoA epimerase: Mesci_6001.
(27) (S)-3-Hydroxybutanoyl-CoA <=> Acetoacetyl-CoA. (S)-3-Hydroxybutanoyl-CoA + NAD+ <=> Acetoacetyl-CoA + NADH + H+ (R01975, EC 1.1.1.35). Catalysed by 3-hydroxyacyl-CoA dehydrogenase / enoyl-CoA hydratase / 3-hydroxybutyryl-CoA epimerase: Mesci_6001; 3-hydroxyacyl-CoA dehydrogenase: Mesci_1071.
(28) Acetoacetyl-CoA <=> Acetyl-CoA. 2 Acetyl-CoA <=> CoA + Acetoacetyl-CoA (R00238, EC 2.3.1.9). Catalysed by acetyl-CoA C-acetyltransferase: Mesci_1329, Mesci_4919, Mesci_6002.

## Reaction sequence 62 (genes listed for only part of it)
(1) Uroporphyrinogen III <=> Precorrin 2. Reaction R03194 (Mesci_1716, Mesci_3271), as in step 1 of reaction sequence 9.
(2) Precorrin 2 <=> Sirohydrochlorin. Precorrin 2 + NAD+ <=> Sirohydrochlorin + NADH + H+ (R03947, EC 1.3.1.76). Catalysed by uroporphyrin-III C-methyltransferase / precorrin-2 dehydrogenase / sirohydrochlorin ferrochelatase: Mesci_1716.
(3) Sirohydrochlorin <=> Cobalt-sirohydrochlorin. Reaction R05807. No gene is listed for this step.
(4) Cobalt-sirohydrochlorin <=> Cobalt-factor III. Cobalt-sirohydrochlorin + S-Adenosyl-L-methionine <=> Cobalt-factor III + S-Adenosyl-L-homocysteine (R05808, EC 2.1.1.151). Catalysed by precorrin-2/cobalt-factor-2 C20-methyltransferase: Mesci_3277.
(5) Cobalt-factor III <=> Cobalt-precorrin 4. S-Adenosyl-L-methionine + Cobalt-factor III + Reduced acceptor <=> S-Adenosyl-L-homocysteine + Cobalt-precorrin 4 + Acceptor (R11580, EC 2.1.1.272). Catalysed by precorrin-3B C17-methyltransferase / cobalt-factor III methyltransferase: Mesci_3276.
(6) Cobalt-precorrin 4 <=> Cobalt-precorrin 5A. Cobalt-precorrin 4 + S-Adenosyl-L-methionine <=> Cobalt-precorrin 5A + S-Adenosyl-L-homocysteine (R05810, EC 2.1.1.271). Catalysed by precorrin-4/cobalt-precorrin-4 C11-methyltransferase: Mesci_3272.
(7) Cobalt-precorrin 5A <=> Cobalt-precorrin 5B. Cobalt-precorrin 5A + H2O <=> Cobalt-precorrin 5B + Acetaldehyde (R07772, EC 3.7.1.12). Catalysed by cobalt-precorrin 5A hydrolase: Mesci_3273.
(8) Cobalt-precorrin 5B <=> Cobalt-precorrin 6. Reaction R07773. No gene is listed for this step.
(9) Cobalt-precorrin 6 <=> Cobalt-dihydro-precorrin 6. Cobalt-precorrin 6 + NADH + H+ <=> Cobalt-dihydro-precorrin 6 + NAD+ (R05812, EC 1.3.1.106). Catalysed by precorrin-6A/cobalt-precorrin-6A reductase: Mesci_3275.
(10) Cobalt-dihydro-precorrin 6 <=> Cobalt-precorrin 7. Cobalt-dihydro-precorrin 6 + S-Adenosyl-L-methionine <=> Cobalt-precorrin 7 + S-Adenosyl-L-homocysteine + CO2 (R07774, EC 2.1.1.196). Catalysed by precorrin-6B C5,15-methyltransferase / cobalt-precorrin-6B C5,C15-methyltransferase: Mesci_3274.
(11) Cobalt-precorrin 7 <=> Cobalt-precorrin 8. Cobalt-precorrin 7 + S-Adenosyl-L-methionine <=> Cobalt-precorrin 8 + S-Adenosyl-L-homocysteine (R07775, EC 2.1.1.289). Catalysed by precorrin-6B C5,15-methyltransferase / cobalt-precorrin-6B C5,C15-methyltransferase: Mesci_3274.
(12) Cobalt-precorrin 8 <=> Cobyrinate (R05814, EC 5.4.99.60). Catalysed by precorrin-8X/cobalt-precorrin-8 methylmutase: Mesci_3278.
(13) Cobyrinate <=> Cob(II)yrinate a,c diamide. Cobyrinate + 2 L-Glutamine + 2 ATP + 2 H2O <=> Cob(II)yrinate a,c diamide + 2 L-Glutamate + 2 ADP + 2 Orthophosphate (R05815, EC 6.3.5.11). Catalysed by cobyrinic acid a,c-diamide synthase: Mesci_3270.

## Reaction sequence 63 (genes listed for only part of it)
(1) L-Glutamate <=> L-Glutamyl-tRNA(Glu). tRNA(Glu) + L-Glutamate + ATP <=> L-Glutamyl-tRNA(Glu) + Diphosphate + AMP (R05578, EC 6.1.1.17). Catalysed by glutamyl-tRNA synthetase: Mesci_3968, Mesci_4115.
(2) L-Glutamyl-tRNA(Glu) <=> (S)-4-Amino-5-oxopentanoate. Reaction R04109. No gene is listed for this step.
(3) (S)-4-Amino-5-oxopentanoate <=> 5-Aminolevulinate. 5-Aminolevulinate <=> (S)-4-Amino-5-oxopentanoate (R02272, EC 5.4.3.8). Catalysed by glutamate-1-semialdehyde 2,1-aminomutase: Mesci_0259, Mesci_0357, Mesci_5746.
(4) 5-Aminolevulinate <=> Porphobilinogen. 2 5-Aminolevulinate <=> Porphobilinogen + 2 H2O (R00036, EC 4.2.1.24). Catalysed by porphobilinogen synthase: Mesci_4488.
(5) Porphobilinogen <=> Hydroxymethylbilane. 4 Porphobilinogen + H2O <=> Hydroxymethylbilane + 4 Ammonia (R00084, EC 2.5.1.61). Catalysed by hydroxymethylbilane synthase: Mesci_1049.
(6) Hydroxymethylbilane <=> Uroporphyrinogen III. Hydroxymethylbilane <=> Uroporphyrinogen III + H2O (R03165, EC 4.2.1.75). Catalysed by uroporphyrinogen-III synthase: Mesci_1050.
(7) Uroporphyrinogen III <=> Coproporphyrinogen III. Uroporphyrinogen III <=> Coproporphyrinogen III + 4 CO2 (R03197, EC 4.1.1.37). Catalysed by uroporphyrinogen decarboxylase: Mesci_0869.
(8) Coproporphyrinogen III <=> Protoporphyrinogen IX. Coproporphyrinogen III + Oxygen <=> Protoporphyrinogen IX + 2 CO2 + 2 H2O (R03220, EC 1.3.3.3). Catalysed by coproporphyrinogen III oxidase: Mesci_2135. Alternatively: Coproporphyrinogen III + 2 S-Adenosyl-L-methionine <=> Protoporphyrinogen IX + 2 CO2 + 2 L-Methionine + 2 5'-Deoxyadenosine (R06895, EC 1.3.98.3). Catalysed by oxygen-independent coproporphyrinogen III oxidase: Mesci_5512, Mesci_5641, Mesci_6052.
(9) Protoporphyrinogen IX <=> Protoporphyrin. Protoporphyrinogen IX + 3 Acceptor <=> Protoporphyrin + 3 Reduced acceptor (R12605, EC 1.3.99.-). Catalysed by protoporphyrinogen IX oxidase: Mesci_0870.
(10) Protoporphyrin <=> Heme. Protoporphyrin + Fe2+ <=> Heme + 2 H+ (R00310, EC 4.98.1.1). Catalysed by protoporphyrin/coproporphyrin ferrochelatase: Mesci_1887.

## Reaction sequence 64 (genes listed for only part of it)
(1) D-Ribulose 1,5-bisphosphate <=> 2-Phosphoglycolate + 3-Phospho-D-glycerate. D-Ribulose 1,5-bisphosphate + Oxygen <=> 3-Phospho-D-glycerate + 2-Phosphoglycolate (R03140, EC 4.1.1.39). Catalysed by ribulose-bisphosphate carboxylase large chain: Mesci_4283; ribulose-bisphosphate carboxylase small chain: Mesci_4284.
(2) 2-Phosphoglycolate <=> Glycolate. 2-Phosphoglycolate + H2O <=> Glycolate + Orthophosphate (R01334, EC 3.1.3.18). Catalysed by phosphoglycolate phosphatase: Mesci_0124, Mesci_3885, Mesci_4288.
(3) Glycolate + Oxygen <=> Glyoxylate + Hydrogen peroxide (R00475, EC 1.1.3.15). Catalysed by glycolate dehydrogenase FAD-linked subunit: Mesci_2524; glycolate dehydrogenase FAD-binding subunit: Mesci_2525; glycolate dehydrogenase iron-sulfur subunit: Mesci_2526.
(4) Hydrogen peroxide => Oxygen. 2 Hydrogen peroxide <=> Oxygen + 2 H2O (R00009, EC 1.11.1.6). Catalysed by catalase: Mesci_5465.
(5) From the product of step 3: Glyoxylate + L-Glutamate <=> 2-Oxoglutarate + Glycine. Glycine + 2-Oxoglutarate <=> Glyoxylate + L-Glutamate (R00372, EC 2.6.1.44). Catalysed by alanine-glyoxylate transaminase / serine-glyoxylate transaminase / serine-pyruvate transaminase: Mesci_2041.
Alternative to step 5: Glyoxylate <=> Glycine. L-Alanine + Glyoxylate <=> Pyruvate + Glycine (R00369, EC 2.6.1.44). Catalysed by alanine-glyoxylate transaminase / serine-glyoxylate transaminase / serine-pyruvate transaminase: Mesci_2041.
(6) Glycine <=> L-Serine. Reaction R00945 (Mesci_2043, Mesci_4481, Mesci_5634), as in step 4 of reaction sequence 20.
(7) L-Serine + Glyoxylate <=> Hydroxypyruvate + Glycine (R00588, EC 2.6.1.45). Catalysed by alanine-glyoxylate transaminase / serine-glyoxylate transaminase / serine-pyruvate transaminase: Mesci_2041.
(8) Hydroxypyruvate <=> D-Glycerate. D-Glycerate + NAD+ <=> Hydroxypyruvate + NADH + H+ (R01388, EC 1.1.1.26, 1.1.1.81). Catalysed by glyoxylate reductase: Mesci_0006; glyoxylate/hydroxypyruvate reductase: Mesci_0071. Alternatively: D-Glycerate + NADP+ <=> Hydroxypyruvate + NADPH + H+ (R01392, EC 1.1.1.79, 1.1.1.81). Catalysed by glyoxylate/hydroxypyruvate reductase: Mesci_0071.
(9) D-Glycerate <=> 3-Phospho-D-glycerate. Reaction R01514. No gene is listed for this step.
(10) From the product of step 7: Glycine <=> Ammonia. Reaction R01221 (Mesci_4180, Mesci_0884, Mesci_0995, Mesci_3699, Mesci_0695, Mesci_4178, Mesci_4179), as in step 4 of reaction sequence 36.

## Reaction sequence 65 (genes listed for only part of it)
(1) UDP-N-acetyl-alpha-D-glucosamine <=> UDP-3-O-(3-hydroxytetradecanoyl)-N-acetylglucosamine. (3R)-3-Hydroxytetradecanoyl-[acyl-carrier protein] + UDP-N-acetyl-alpha-D-glucosamine <=> Acyl-carrier protein + UDP-3-O-(3-hydroxytetradecanoyl)-N-acetylglucosamine (R04567, EC 2.3.1.129). Catalysed by UDP-N-acetylglucosamine acyltransferase: Mesci_3972.
(2) UDP-3-O-(3-hydroxytetradecanoyl)-N-acetylglucosamine <=> UDP-3-O-(3-hydroxytetradecanoyl)-D-glucosamine. UDP-3-O-(3-hydroxytetradecanoyl)-N-acetylglucosamine + H2O <=> UDP-3-O-(3-hydroxytetradecanoyl)-D-glucosamine + Acetate (R04587, EC 3.5.1.108). Catalysed by UDP-3-O-[3-hydroxymyristoyl] N-acetylglucosamine deacetylase: Mesci_3157.
(3) UDP-3-O-(3-hydroxytetradecanoyl)-D-glucosamine <=> UDP-2,3-bis(3-hydroxytetradecanoyl)glucosamine. UDP-3-O-(3-hydroxytetradecanoyl)-D-glucosamine + (3R)-3-Hydroxytetradecanoyl-[acyl-carrier protein] <=> UDP-2,3-bis(3-hydroxytetradecanoyl)glucosamine + Acyl-carrier protein (R04550, EC 2.3.1.191). Catalysed by UDP-3-O-[3-hydroxymyristoyl] glucosamine N-acyltransferase: Mesci_3974.
(4) UDP-2,3-bis(3-hydroxytetradecanoyl)glucosamine <=> Lipid X. UDP-2,3-bis(3-hydroxytetradecanoyl)glucosamine + H2O <=> UMP + Lipid X (R04549, EC 3.6.1.54). Catalysed by UDP-2,3-diacylglucosamine hydrolase: Mesci_3971.
(5) UDP-2,3-bis(3-hydroxytetradecanoyl)glucosamine + Lipid X <=> Lipid A disaccharide. UDP-2,3-bis(3-hydroxytetradecanoyl)glucosamine + Lipid X <=> UDP + Lipid A disaccharide (R04606, EC 2.4.1.182). Catalysed by lipid-A-disaccharide synthase: Mesci_3970.
(6) Lipid A disaccharide <=> 2,3,2'3'-Tetrakis(3-hydroxytetradecanoyl)-D-glucosaminyl-1,6-beta-D-glucosamine 1,4'-bisphosphate. ATP + Lipid A disaccharide <=> ADP + 2,3,2'3'-Tetrakis(3-hydroxytetradecanoyl)-D-glucosaminyl-1,6-beta-D-glucosamine 1,4'-bisphosphate (R04657, EC 2.7.1.130). Catalysed by tetraacyldisaccharide 4'-kinase: Mesci_4574.
(7) 2,3,2'3'-Tetrakis(3-hydroxytetradecanoyl)-D-glucosaminyl-1,6-beta-D-glucosamine 1,4'-bisphosphate <=> 3-Deoxy-D-manno-octulosonyl-lipid IV(A). 2,3,2'3'-Tetrakis(3-hydroxytetradecanoyl)-D-glucosaminyl-1,6-beta-D-glucosamine 1,4'-bisphosphate + CMP-3-deoxy-D-manno-octulosonate <=> 3-Deoxy-D-manno-octulosonyl-lipid IV(A) + CMP (R04658, EC 2.4.99.12). Catalysed by 3-deoxy-D-manno-octulosonic-acid transferase: Mesci_4575.
(8) 3-Deoxy-D-manno-octulosonyl-lipid IV(A) <=> KDO2-lipid IVA. 3-Deoxy-D-manno-octulosonyl-lipid IV(A) + CMP-3-deoxy-D-manno-octulosonate <=> KDO2-lipid IVA + CMP (R05074, EC 2.4.99.13). Catalysed by 3-deoxy-D-manno-octulosonic-acid transferase: Mesci_4575.
(9) KDO2-lipid IVA <=> Lauroyl-KDO2-lipid IV(A). Dodecanoyl-[acyl-carrier protein] + KDO2-lipid IVA <=> Lauroyl-KDO2-lipid IV(A) + Acyl-carrier protein (R05146, EC 2.3.1.241). Catalysed by Kdo2-lipid IVA lauroyltransferase/acyltransferase: Mesci_3417.
(10) Lauroyl-KDO2-lipid IV(A) <=> KDO2-lipid A. Reaction R05075. No gene is listed for this step.

## Reaction sequence 66 (genes listed for only part of it)
(1) Cob(II)yrinate a,c diamide <=> Adenosyl cobyrinate a,c diamide. 2 ATP + 2 Cob(II)yrinate a,c diamide + [Reduced NADPH---hemoprotein reductase] <=> 2 Triphosphate + 2 Adenosyl cobyrinate a,c diamide + [Oxidized NADPH---hemoprotein reductase] (R12184, EC 2.5.1.17). Catalysed by cob(I)alamin adenosyltransferase: Mesci_1578; cob(I)alamin adenosyltransferase: Mesci_3316.
(2) Adenosyl cobyrinate a,c diamide <=> Adenosyl cobyrinate hexaamide. Adenosyl cobyrinate a,c diamide + 4 L-Glutamine + 4 ATP + 4 H2O <=> Adenosyl cobyrinate hexaamide + 4 L-Glutamate + 4 Orthophosphate + 4 ADP (R05225, EC 6.3.5.10). Catalysed by adenosylcobyric acid synthase: Mesci_3405.
(3) Adenosyl cobyrinate hexaamide <=> Adenosyl cobinamide. ATP + Adenosyl cobyrinate hexaamide + (R)-1-Aminopropan-2-ol <=> ADP + Orthophosphate + Adenosyl cobinamide (R07302, EC 6.3.1.10). Catalysed by cobalamin biosynthesis protein CobC: Mesci_3318; adenosylcobinamide-phosphate synthase: Mesci_3317.
(4) Adenosyl cobinamide <=> Adenosyl cobinamide phosphate. Adenosyl cobinamide + ATP <=> Adenosyl cobinamide phosphate + ADP (R05221, EC 2.7.1.156). Catalysed by adenosylcobinamide kinase / adenosylcobinamide-phosphate guanylyltransferase: Mesci_3315. Alternatively: Adenosyl cobinamide + GTP <=> Adenosyl cobinamide phosphate + GDP (R06558, EC 2.7.1.156). Catalysed by adenosylcobinamide kinase / adenosylcobinamide-phosphate guanylyltransferase: Mesci_3315.
Alternative to steps 3-4: Adenosyl cobyrinate hexaamide <=> Adenosyl cobinamide phosphate. Adenosyl cobyrinate hexaamide + D-1-Aminopropan-2-ol O-phosphate + ATP <=> Adenosyl cobinamide phosphate + ADP + Orthophosphate (R06529, EC 6.3.1.10). Catalysed by cobalamin biosynthesis protein CobC: Mesci_3318; adenosylcobinamide-phosphate synthase: Mesci_3317.
(5) Adenosyl cobinamide phosphate <=> Adenosine-GDP-cobinamide. Adenosyl cobinamide phosphate + GTP <=> Adenosine-GDP-cobinamide + Diphosphate (R05222, EC 2.7.7.62). Catalysed by adenosylcobinamide kinase / adenosylcobinamide-phosphate guanylyltransferase: Mesci_3315.
(6) New starting compound: Dimethylbenzimidazole <=> N1-(5-Phospho-alpha-D-ribosyl)-5,6-dimethylbenzimidazole. Nicotinate D-ribonucleotide + Dimethylbenzimidazole <=> Nicotinate + N1-(5-Phospho-alpha-D-ribosyl)-5,6-dimethylbenzimidazole + H+ (R04148, EC 2.4.2.21). Catalysed by nicotinate-nucleotide--dimethylbenzimidazole phosphoribosyltransferase: Mesci_3268, Mesci_3934.
(7) N1-(5-Phospho-alpha-D-ribosyl)-5,6-dimethylbenzimidazole <=> alpha-Ribazole. Reaction R04594. No gene is listed for this step.
(8) Adenosine-GDP-cobinamide + alpha-Ribazole <=> Cobamide coenzyme. Cobamide coenzyme + GMP <=> Adenosine-GDP-cobinamide + alpha-Ribazole (R05223, EC 2.7.8.26). Catalysed by adenosylcobinamide-GDP ribazoletransferase: Mesci_3269.

## Reaction sequence 67 (genes listed for only part of it)
(1) GTP <=> 2,5-Diamino-6-(5-phospho-D-ribosylamino)pyrimidin-4(3H)-one. GTP + 4 H2O <=> Formate + 2,5-Diamino-6-(5-phospho-D-ribosylamino)pyrimidin-4(3H)-one + 2 Orthophosphate (R00425, EC 3.5.4.25). Catalysed by 3,4-dihydroxy 2-butanone 4-phosphate synthase / GTP cyclohydrolase II: Mesci_5046.
(2) 2,5-Diamino-6-(5-phospho-D-ribosylamino)pyrimidin-4(3H)-one <=> 5-Amino-6-(5'-phosphoribosylamino)uracil. 2,5-Diamino-6-(5-phospho-D-ribosylamino)pyrimidin-4(3H)-one + H2O <=> 5-Amino-6-(5'-phosphoribosylamino)uracil + Ammonia (R03459, EC 3.5.4.26). Catalysed by diaminohydroxyphosphoribosylaminopyrimidine deaminase / 5-amino-6-(5-phosphoribosylamino)uracil reductase: Mesci_4478.
(3) 5-Amino-6-(5'-phosphoribosylamino)uracil <=> 5-Amino-6-(5'-phospho-D-ribitylamino)uracil. 5-Amino-6-(5'-phospho-D-ribitylamino)uracil + NADP+ <=> 5-Amino-6-(5'-phosphoribosylamino)uracil + NADPH + H+ (R03458, EC 1.1.1.193). Catalysed by diaminohydroxyphosphoribosylaminopyrimidine deaminase / 5-amino-6-(5-phosphoribosylamino)uracil reductase: Mesci_4478.
(4) 5-Amino-6-(5'-phospho-D-ribitylamino)uracil <=> 5-Amino-6-(1-D-ribitylamino)uracil. Reaction R07280. No gene is listed for this step.
(5) New starting compound: D-Ribulose 5-phosphate <=> L-3,4-Dihydroxybutan-2-one 4-phosphate. D-Ribulose 5-phosphate <=> L-3,4-Dihydroxybutan-2-one 4-phosphate + Formate (R07281, EC 4.1.99.12). Catalysed by 3,4-dihydroxy 2-butanone 4-phosphate synthase / GTP cyclohydrolase II: Mesci_5046.
(6) 5-Amino-6-(1-D-ribitylamino)uracil + L-3,4-Dihydroxybutan-2-one 4-phosphate <=> 6,7-Dimethyl-8-(D-ribityl)lumazine. 5-Amino-6-(1-D-ribitylamino)uracil + L-3,4-Dihydroxybutan-2-one 4-phosphate <=> 6,7-Dimethyl-8-(D-ribityl)lumazine + 2 H2O + Orthophosphate (R04457, EC 2.5.1.78). Catalysed by 6,7-dimethyl-8-ribityllumazine synthase: Mesci_4474, Mesci_5177.
(7) 6,7-Dimethyl-8-(D-ribityl)lumazine <=> Riboflavin. 2 6,7-Dimethyl-8-(D-ribityl)lumazine <=> Riboflavin + 5-Amino-6-(1-D-ribitylamino)uracil (R00066, EC 2.5.1.9). Catalysed by riboflavin synthase: Mesci_4477.
(8) Riboflavin <=> FMN. ATP + Riboflavin <=> ADP + FMN (R00549, EC 2.7.1.26). Catalysed by riboflavin kinase / FMN adenylyltransferase: Mesci_4595.
(9) FMN <=> FAD. ATP + FMN <=> Diphosphate + FAD (R00161, EC 2.7.7.2). Catalysed by riboflavin kinase / FMN adenylyltransferase: Mesci_4595.

## Reaction sequence 68
(1) ADP <=> dADP. dADP + Thioredoxin disulfide + H2O <=> Thioredoxin + ADP (R02017, EC 1.17.4.1). Catalysed by ribonucleoside-diphosphate reductase alpha chain: Mesci_4247.
(2) dADP <=> dATP. ATP + dADP <=> ADP + dATP (R01137, EC 2.7.4.6). Catalysed by nucleoside-diphosphate kinase: Mesci_4710.
(3) New starting compound: GDP <=> dGDP. dGDP + Thioredoxin disulfide + H2O <=> GDP + Thioredoxin (R02019, EC 1.17.4.1). Catalysed by ribonucleoside-diphosphate reductase alpha chain: Mesci_4247.
(4) dGDP <=> dGTP. ATP + dGDP <=> ADP + dGTP (R01857, EC 2.7.4.6). Catalysed by nucleoside-diphosphate kinase: Mesci_4710.
(5) New starting compound: CDP <=> dCDP. dCDP + Thioredoxin disulfide + H2O <=> Thioredoxin + CDP (R02024, EC 1.17.4.1). Catalysed by ribonucleoside-diphosphate reductase alpha chain: Mesci_4247.
(6) dCDP <=> dCTP. ATP + dCDP <=> ADP + dCTP (R02326, EC 2.7.4.6). Catalysed by nucleoside-diphosphate kinase: Mesci_4710.
(7) New starting compound: UDP <=> dUDP. dUDP + Thioredoxin disulfide + H2O <=> Thioredoxin + UDP (R02018, EC 1.17.4.1). Catalysed by ribonucleoside-diphosphate reductase alpha chain: Mesci_4247.
(8) dUDP <=> dUTP. ATP + dUDP <=> ADP + dUTP (R02331, EC 2.7.4.6). Catalysed by nucleoside-diphosphate kinase: Mesci_4710.

## Reaction sequence 69 (genes listed for only part of it)
(1) L-Aspartate <=> 4-Phospho-L-aspartate. Reaction R00480 (Mesci_1612), as in step 1 of reaction sequence 11.
(2) 4-Phospho-L-aspartate <=> L-Aspartate 4-semialdehyde. Reaction R02291 (Mesci_0935), as in step 2 of reaction sequence 11.
(3) L-Aspartate 4-semialdehyde <=> L-Homoserine. Reaction R01773 (Mesci_4216), as in step 3 of reaction sequence 19. Alternatively: Reaction R01775 (Mesci_4216), as in step 3 of reaction sequence 19.
(4) L-Homoserine <=> O-Succinyl-L-homoserine. Succinyl-CoA + L-Homoserine <=> CoA + O-Succinyl-L-homoserine (R01777, EC 2.3.1.46). Catalysed by homoserine O-acetyltransferase/O-succinyltransferase: Mesci_1536.
(5) O-Succinyl-L-homoserine <=> L-Cystathionine. Reaction R03260. No gene is listed for this step.
(6) From the product of step 3: L-Homoserine <=> O-Phospho-L-homoserine. Reaction R01771 (Mesci_5016), as in step 4 of reaction sequence 19.
(7) O-Phospho-L-homoserine <=> L-Cystathionine. Reaction R13363. No gene is listed for this step.
(8) L-Cystathionine <=> L-Homocysteine. L-Cystathionine + H2O <=> L-Homocysteine + Ammonia + Pyruvate (R01286, EC 4.4.1.13). Catalysed by cysteine-S-conjugate beta-lyase: Mesci_4660.
(9) L-Homocysteine <=> L-Methionine. 5-Methyltetrahydrofolate + L-Homocysteine <=> Tetrahydrofolate + L-Methionine (R00946, EC 2.1.1.13). Catalysed by 5-methyltetrahydrofolate--homocysteine methyltransferase: Mesci_2384, Mesci_3363, Mesci_3387.

## Reaction sequence 70 (genes listed for only part of it)
(1) D-Glyceraldehyde 3-phosphate + Pyruvate <=> 1-Deoxy-D-xylulose 5-phosphate. Pyruvate + D-Glyceraldehyde 3-phosphate <=> 1-Deoxy-D-xylulose 5-phosphate + CO2 (R05636, EC 2.2.1.7). Catalysed by 1-deoxy-D-xylulose-5-phosphate synthase: Mesci_5036.
(2) 1-Deoxy-D-xylulose 5-phosphate <=> 2-C-Methyl-D-erythritol 4-phosphate. Reaction R05688. No gene is listed for this step.
(3) 2-C-Methyl-D-erythritol 4-phosphate <=> 4-(Cytidine 5'-diphospho)-2-C-methyl-D-erythritol. 2-C-Methyl-D-erythritol 4-phosphate + CTP <=> 4-(Cytidine 5'-diphospho)-2-C-methyl-D-erythritol + Diphosphate (R05633, EC 2.7.7.60). Catalysed by 2-C-methyl-D-erythritol 4-phosphate cytidylyltransferase / 2-C-methyl-D-erythritol 2,4-cyclodiphosphate synthase: Mesci_3705.

Name of this pathway: Metabolic pathways - Mesorhizobium ciceri biovar biserrulae
KEGG pathway mci01100
